Chloroalkane and chloroalkene degradation in Arthrospira platensis (strain NIES-39 / IAM M-135)
Subsystem of Path2Models BMID000000142389, a genome-scale metabolic model of Arthrospira platensis (strain NIES-39 / IAM M-135). It holds 2 reactions and 3 genes.
The model assigns no subsystems; reactions are grouped by the KEGG pathway of their KEGG reaction, so a group may be only a fragment of its pathway. Arrows are two-way because the pipeline did not curate directions.

1. trans-3-Chloro-2-propene-1-ol:NAD+ oxidoreductase, EC 1.1.1.1
   H(+) + NADH(2-) + trans-3-Chloroallyl aldehyde <-> 3-chloroprop-2-en-1-ol + NAD(+)  (intracellular)
   Genes: NIES39_L00830 or NIES39_M01990 or NIES39_M02460

2. cis-3-chloro-2-propene-1-ol:NAD+ oxidoreductase, EC 1.1.1.1
   H(+) + NADH(2-) + cis-3-Chloroallyl aldehyde <-> cis-3-chloroprop-2-en-1-ol + NAD(+)  (intracellular)
   Genes: NIES39_L00830 or NIES39_M01990 or NIES39_M02460